Pathway: Metabolic pathways - Mollisia scopiformis (part 6 of 11)
KEGG pathway psco01100
Organism: Mollisia scopiformis (Eukaryotes > Fungi > Ascomycetes > Leotiomycetes)
Derived from the reference map by orthology, which does not show that the pathway is active here.

Catecholamine biosynthesis, tyrosine => dopamine => noradrenaline => adrenaline (module M00042, partly present)
1. L-Tyrosine <=> 3,4-Dihydroxy-L-phenylalanine. L-Tyrosine + Oxygen <=> 3,4-Dihydroxy-L-phenylalanine + H2O (R00731, EC 1.14.18.1). Catalysed by tyrosinase: LY89DRAFT_143304, LY89DRAFT_395176, LY89DRAFT_50069, LY89DRAFT_576321, LY89DRAFT_577417, LY89DRAFT_579440, LY89DRAFT_595981, LY89DRAFT_637354, LY89DRAFT_642764, LY89DRAFT_686719, LY89DRAFT_693452, LY89DRAFT_708542, LY89DRAFT_708689, LY89DRAFT_731629, LY89DRAFT_736605, LY89DRAFT_760926, LY89DRAFT_771157.
2. 3,4-Dihydroxy-L-phenylalanine <=> Dopamine. 3,4-Dihydroxy-L-phenylalanine <=> Dopamine + CO2 (R02080, EC 4.1.1.28). Catalysed by aromatic-L-amino-acid/L-tryptophan decarboxylase: LY89DRAFT_725906.
3. Dopamine <=> L-Noradrenaline. Reaction R02535. No gene is listed for this step.
4. L-Noradrenaline <=> L-Adrenaline. Reaction R02533. No gene is listed for this step.

Phosphatidylcholine (PC) biosynthesis, choline => PC (module M00090, partly present)
1. Choline <=> Choline phosphate. ATP + Choline <=> ADP + Choline phosphate (R01021, EC 2.7.1.32). Catalysed by choline kinase: LY89DRAFT_693627.
2. Choline phosphate <=> CDP-choline. CTP + Choline phosphate <=> Diphosphate + CDP-choline (R01890, EC 2.7.7.15). Catalysed by choline-phosphate cytidylyltransferase: LY89DRAFT_618090.
3. CDP-choline <=> Phosphatidylcholine. Reaction R01321. No gene is listed for this step.

Phosphatidylethanolamine (PE) biosynthesis, PA => PS => PE (module M00093, partly present)
1. Phosphatidate <=> CDP-diacylglycerol. CTP + Phosphatidate <=> Diphosphate + CDP-diacylglycerol (R01799, EC 2.7.7.41). Catalysed by phosphatidate cytidylyltransferase: LY89DRAFT_707630.
2. CDP-diacylglycerol <=> Phosphatidylserine. Reaction R01800. No gene is listed for this step.
3. Phosphatidylserine <=> Phosphatidylethanolamine. Phosphatidylserine <=> Phosphatidylethanolamine + CO2 (R02055, EC 4.1.1.65). Catalysed by phosphatidylserine decarboxylase: LY89DRAFT_271460, LY89DRAFT_34639, LY89DRAFT_686154, LY89DRAFT_697693, LY89DRAFT_774052, LY89DRAFT_778698.

UDP-L-Rha biosynthesis, UDP-Glc => UDP-L-Rha (module M01021, partly present)
1. UDP-glucose <=> UDP-4-dehydro-6-deoxy-D-glucose. Reaction R00293. No gene is listed for this step.
2. UDP-4-dehydro-6-deoxy-D-glucose <=> UDP-4-keto-rhamnose (R08704, EC 1.1.1.-, 5.1.3.-). Catalysed by 3,5-epimerase/4-reductase: LY89DRAFT_582723.
3. UDP-4-keto-rhamnose <=> UDP-L-rhamnose. UDP-4-keto-rhamnose + NADPH + H+ <=> UDP-L-rhamnose + NADP+ (R08705, EC 1.1.1.-). Catalysed by 3,5-epimerase/4-reductase: LY89DRAFT_582723.

Further reactions
* (25R)-3alpha,7alpha,12alpha-Trihydroxy-5beta-cholestan-26-oyl-CoA <=> (25S)-3alpha,7alpha,12alpha-Trihydroxy-5beta-cholestan-26-oyl-CoA (R08734, EC 5.1.99.4). Catalysed by alpha-methylacyl-CoA racemase: LY89DRAFT_726349.
* 3alpha,7alpha,12alpha-Trihydroxy-5beta-24-oxocholestanoyl-CoA <=> Choloyl-CoA. Propanoyl-CoA + Choloyl-CoA <=> CoA + 3alpha,7alpha,12alpha-Trihydroxy-5beta-24-oxocholestanoyl-CoA (R03719, EC 2.3.1.176). Catalysed by sterol carrier protein 2: LY89DRAFT_653945.
* (25R)-3alpha,7alpha-Dihydroxy-5beta-cholestanoyl-CoA <=> (25S)-3alpha,7alpha-Dihydroxy-5beta-cholestanoyl-CoA (R08739, EC 5.1.99.4). Catalysed by alpha-methylacyl-CoA racemase: LY89DRAFT_726349.
* 3alpha,7alpha-Dihydroxy-5beta-24-oxocholestanoyl-CoA <=> Chenodeoxycholoyl-CoA. Propanoyl-CoA + Chenodeoxycholoyl-CoA <=> CoA + 3alpha,7alpha-Dihydroxy-5beta-24-oxocholestanoyl-CoA (R04811, EC 2.3.1.176). Catalysed by sterol carrier protein 2: LY89DRAFT_653945.
* Cycloartenol <=> 24-Methylidenecycloartanol. Cycloartenol + S-Adenosyl-L-methionine <=> 24-Methylidenecycloartanol + S-Adenosyl-L-homocysteine (R07481, EC 2.1.1.41). Catalysed by sterol 24-C-methyltransferase: LY89DRAFT_628125, LY89DRAFT_684462, LY89DRAFT_725473, LY89DRAFT_789176.
* Obtusifoliol <=> 4alpha-Methyl-5alpha-ergosta-8,14,24(28)-trien-3beta-ol. Obtusifoliol + 3 [Reduced NADPH---hemoprotein reductase] + 3 Oxygen <=> 4alpha-Methyl-5alpha-ergosta-8,14,24(28)-trien-3beta-ol + Formate + 3 [Oxidized NADPH---hemoprotein reductase] + 4 H2O (R05731, EC 1.14.14.154). Catalysed by sterol 14alpha-demethylase: LY89DRAFT_680632.
* 4alpha-Methyl-5alpha-ergosta-8,14,24(28)-trien-3beta-ol <=> 4alpha-Methylfecosterol. 4alpha-Methyl-5alpha-ergosta-8,14,24(28)-trien-3beta-ol + NADPH + H+ <=> 4alpha-Methylfecosterol + NADP+ (R07483, EC 1.3.1.70). Catalysed by Delta14-sterol reductase: LY89DRAFT_681617.
* 4alpha-Methylfecosterol <=> 24-Methylenelophenol (R07484, EC 5.3.3.5). Catalysed by cholestenol Delta-isomerase: LY89DRAFT_535811, LY89DRAFT_688090, LY89DRAFT_703638.
* Delta7-Avenasterol <=> 5-Dehydroavenasterol. Delta7-Avenasterol + 2 Ferrocytochrome b5 + Oxygen + 2 H+ <=> 5-Dehydroavenasterol + 2 Ferricytochrome b5 + 2 H2O (R07486, EC 1.14.19.20). Catalysed by Delta7-sterol 5-desaturase: LY89DRAFT_470878.
* 5-Dehydroavenasterol <=> Isofucosterol (R07487, EC 1.3.1.21). Catalysed by 7-dehydrocholesterol reductase: LY89DRAFT_698617, LY89DRAFT_746866.
* Isofucosterol <=> beta-Sitosterol. Isofucosterol + NADPH + H+ <=> beta-Sitosterol + NADP+ (R07488, EC 1.3.1.-). Catalysed by Delta24-sterol reductase: LY89DRAFT_691453, LY89DRAFT_739068, LY89DRAFT_765866.
* 5-Dehydroepisterol <=> 24-Methylenecholesterol (R07492, EC 1.3.1.21). Catalysed by 7-dehydrocholesterol reductase: LY89DRAFT_698617, LY89DRAFT_746866.
* 24-Methylenecholesterol <=> Campesterol. 24-Methylenecholesterol + NADPH + H+ <=> Campesterol + NADP+ (R07493, EC 1.3.1.-). Catalysed by Delta24-sterol reductase: LY89DRAFT_691453, LY89DRAFT_739068, LY89DRAFT_765866.
* 3-Oxopropanoate <=> 3-Hydroxypropanoate. 3-Hydroxypropanoate + NADP+ <=> 3-Oxopropanoate + NADPH + H+ (R09289, EC 1.1.1.-). Catalysed by 3-hydroxy acid dehydrogenase / malonic semialdehyde reductase: LY89DRAFT_612925, LY89DRAFT_692212.
* (3S)-Citramalyl-CoA <=> Acetyl-CoA + Pyruvate (R00237, EC 4.1.3.25). Catalysed by (S)-citramalyl-CoA lyase: LY89DRAFT_633836.
* OPC8-CoA <=> trans-2-Enoyl-OPC8-CoA. OPC8-CoA + FAD <=> trans-2-Enoyl-OPC8-CoA + FADH2 (R07888, EC 1.3.3.6). Catalysed by acyl-CoA oxidase: LY89DRAFT_612522, LY89DRAFT_615094.
* 3-Oxo-OPC8-CoA <=> OPC6-CoA. OPC6-CoA + Acetyl-CoA <=> CoA + 3-Oxo-OPC8-CoA (R07891, EC 2.3.1.16). Catalysed by acetyl-CoA acyltransferase 1: LY89DRAFT_590713, LY89DRAFT_617946, LY89DRAFT_657826, LY89DRAFT_778190, LY89DRAFT_780085.
* OPC6-CoA <=> trans-2-Enoyl-OPC6-CoA. OPC6-CoA + FAD <=> trans-2-Enoyl-OPC6-CoA + FADH2 (R07892, EC 1.3.3.6). Catalysed by acyl-CoA oxidase: LY89DRAFT_612522, LY89DRAFT_615094.
* 3-Oxo-OPC6-CoA <=> OPC4-CoA. OPC4-CoA + Acetyl-CoA <=> CoA + 3-Oxo-OPC6-CoA (R07895, EC 2.3.1.16). Catalysed by acetyl-CoA acyltransferase 1: LY89DRAFT_590713, LY89DRAFT_617946, LY89DRAFT_657826, LY89DRAFT_778190, LY89DRAFT_780085.
* OPC4-CoA <=> trans-2-Enoyl-OPC4-CoA. OPC4-CoA + FAD <=> trans-2-Enoyl-OPC4-CoA + FADH2 (R07896, EC 1.3.3.6). Catalysed by acyl-CoA oxidase: LY89DRAFT_612522, LY89DRAFT_615094.
* 3-Oxo-OPC4-CoA <=> (+)-7-Isojasmonic acid CoA. (+)-7-Isojasmonic acid CoA + Acetyl-CoA <=> CoA + 3-Oxo-OPC4-CoA (R07899, EC 2.3.1.16). Catalysed by acetyl-CoA acyltransferase 1: LY89DRAFT_590713, LY89DRAFT_617946, LY89DRAFT_657826, LY89DRAFT_778190, LY89DRAFT_780085.
* L-Phenylalanine <=> trans-Cinnamate. L-Phenylalanine <=> trans-Cinnamate + Ammonia (R00697, EC 4.3.1.24). Catalysed by phenylalanine ammonia-lyase: LY89DRAFT_585054.
* 4-Coumarate <=> p-Coumaroyl-CoA. ATP + 4-Coumarate + CoA <=> AMP + Diphosphate + p-Coumaroyl-CoA (R01616, EC 6.2.1.12). Catalysed by 4-coumarate--CoA ligase: LY89DRAFT_152651, LY89DRAFT_418491, LY89DRAFT_616919, LY89DRAFT_719871, LY89DRAFT_720193.
* Pyruvate <=> Oxaloacetate. ATP + Pyruvate + HCO3- <=> ADP + Orthophosphate + Oxaloacetate (R00344, EC 6.4.1.1). Catalysed by pyruvate carboxylase: LY89DRAFT_728458.
* Citrate <=> Acetyl-CoA. ATP + Citrate + CoA <=> ADP + Orthophosphate + Acetyl-CoA + Oxaloacetate (R00352, EC 2.3.3.8). Catalysed by ATP citrate (pro-S)-lyase: LY89DRAFT_168577, LY89DRAFT_679941.
* Norsolorinic acid <=> (1'S)-Averantin. (1'S)-Averantin + NADP+ <=> Norsolorinic acid + NADPH + H+ (R10309, EC 1.1.1.349). Catalysed by norsolorinic acid ketoreductase: LY89DRAFT_589972, LY89DRAFT_642918, LY89DRAFT_683203.
* 1'-Hydroxyversicolorone <=> Versiconal hemiacetal acetate. 1'-Hydroxyversicolorone + NADPH + H+ + Oxygen <=> Versiconal hemiacetal acetate + NADP+ + H2O (R10477). Catalysed by hydroxyversicolorone monooxygenase: LY89DRAFT_635545.
* Versiconal hemiacetal acetate <=> Versiconal. Versiconal hemiacetal acetate + H2O <=> Versiconal + Acetate (R10401, EC 3.1.1.94). Catalysed by versiconal hemiacetal acetate esterase: LY89DRAFT_594986.
* 6-Demethylsterigmatocystin <=> Sterigmatocystin. S-Adenosyl-L-methionine + 6-Demethylsterigmatocystin <=> S-Adenosyl-L-homocysteine + Sterigmatocystin (R03112, EC 2.1.1.109). Catalysed by demethylsterigmatocystin 6-O-methyltransferase: LY89DRAFT_659800.
* 2-Oxoglutarate <=> L-Glutamate. L-Glutamate + NADP+ + H2O <=> 2-Oxoglutarate + Ammonia + NADPH + H+ (R00248, EC 1.4.1.4). Catalysed by glutamate dehydrogenase (NADP+): LY89DRAFT_457222.
* D-Erythrose 4-phosphate + Glycerone phosphate <=> Sedoheptulose 1,7-bisphosphate. Sedoheptulose 1,7-bisphosphate <=> Glycerone phosphate + D-Erythrose 4-phosphate (R01829, EC 4.1.2.13). Catalysed by fructose-bisphosphate aldolase, class II: LY89DRAFT_486003, LY89DRAFT_616898, LY89DRAFT_691296, LY89DRAFT_774920.
* Dolichyl phosphate D-mannose + [Protein]-L-serine <=> (Man)1 (Ser/Thr)1. Dolichyl phosphate D-mannose + [Protein]-L-serine <=> Dolichyl phosphate + G13027 (R07620, EC 2.4.1.109). Catalysed by dolichyl-phosphate-mannose-protein mannosyltransferase: LY89DRAFT_329702, LY89DRAFT_691853, LY89DRAFT_788904.
* 5-Oxopentanoate <=> Glutarate. 5-Oxopentanoate + NAD+ + H2O <=> Glutarate + NADH + H+ (R02401, EC 1.2.1.20). Catalysed by succinate-semialdehyde dehydrogenase / glutarate-semialdehyde dehydrogenase: LY89DRAFT_662489, LY89DRAFT_779020.
* Glutaryl-CoA <=> Crotonoyl-CoA. Glutaryl-CoA + Electron-transferring flavoprotein <=> Crotonoyl-CoA + Reduced electron-transferring flavoprotein + CO2 (R02488, EC 1.3.8.6). Catalysed by glutaryl-CoA dehydrogenase: LY89DRAFT_620191.
* Malonyl-[acp] methyl ester <=> 3-Ketoglutaryl-[acp] methyl ester. Malonyl-[acp] methyl ester + Malonyl-[acyl-carrier protein] <=> 3-Ketoglutaryl-[acp] methyl ester + CO2 + Acyl-carrier protein (R10115, EC 2.3.1.179). Catalysed by 3-oxoacyl-[acyl-carrier-protein] synthase II: LY89DRAFT_612706.
* 3-Ketoglutaryl-[acp] methyl ester <=> 3-Hydroxyglutaryl-[acp] methyl ester. 3-Ketoglutaryl-[acp] methyl ester + NADPH + H+ <=> 3-Hydroxyglutaryl-[acp] methyl ester + NADP+ (R10116, EC 1.1.1.100). Catalysed by 3-oxoacyl-[acyl-carrier protein] reductase: LY89DRAFT_252004, LY89DRAFT_633430, LY89DRAFT_649679, LY89DRAFT_663314, LY89DRAFT_683476, LY89DRAFT_698178, LY89DRAFT_712348, LY89DRAFT_789602.
* Glutaryl-[acp] methyl ester <=> 3-Ketopimeloyl-[acp] methyl ester. Glutaryl-[acp] methyl ester + Malonyl-[acyl-carrier protein] <=> 3-Ketopimeloyl-[acp] methyl ester + CO2 + Acyl-carrier protein (R10119, EC 2.3.1.179). Catalysed by 3-oxoacyl-[acyl-carrier-protein] synthase II: LY89DRAFT_612706.
* 3-Ketopimeloyl-[acp] methyl ester <=> 3-Hydroxypimeloyl-[acp] methyl ester. 3-Ketopimeloyl-[acp] methyl ester + NADPH + H+ <=> 3-Hydroxypimeloyl-[acp] methyl ester + NADP+ (R10120, EC 1.1.1.100). Catalysed by 3-oxoacyl-[acyl-carrier protein] reductase: LY89DRAFT_252004, LY89DRAFT_633430, LY89DRAFT_649679, LY89DRAFT_663314, LY89DRAFT_683476, LY89DRAFT_698178, LY89DRAFT_712348, LY89DRAFT_789602.
* L-Xylulose <=> Xylitol. Xylitol + NADP+ <=> L-Xylulose + NADPH + H+ (R01904, EC 1.1.1.10). Catalysed by L-xylulose reductase: LY89DRAFT_688467, LY89DRAFT_697336; L-xylulose reductase: LY89DRAFT_781929.
* Xylitol <=> D-Xylulose. Xylitol + NAD+ <=> D-Xylulose + NADH + H+ (R01896, EC 1.1.1.14, 1.1.1.9). Catalysed by L-iditol 2-dehydrogenase: LY89DRAFT_131593, LY89DRAFT_704277; D-xylulose reductase: LY89DRAFT_627171, LY89DRAFT_669699, LY89DRAFT_692458.
* D-Xylulose <=> D-Xylulose 5-phosphate. ATP + D-Xylulose <=> ADP + D-Xylulose 5-phosphate (R01639, EC 2.7.1.17). Catalysed by xylulokinase: LY89DRAFT_577492.
* (GlcNAc)4 (Man)3 (Asn)1 <=> (GlcNAc)5 (Man)3 (Asn)1. UDP-N-acetyl-D-glucosamine + G00015 <=> UDP + G00019 (R05986, EC 2.4.1.144). Catalysed by beta-1,4-mannosyl-glycoprotein beta-1,4-N-acetylglucosaminyltransferase: LY89DRAFT_690955, LY89DRAFT_735198.
* (GlcA)2 (GlcNAc)2 (S)2 <=> (GlcA)2 (GlcNAc)1 (S)2. G13038 + H2O <=> G13039 + N-Acetyl-D-glucosamine (R07816, EC 3.2.1.50). Catalysed by alpha-N-acetylglucosaminidase: LY89DRAFT_781207.
* (GlcA)1 (GlcNAc)1 (S)1 <=> (GlcA)1 (GlcNAc)1. G09660 + H2O <=> G02632 + Sulfate (R07819, EC 3.1.6.14). Catalysed by N-acetylglucosamine-6-sulfatase: LY89DRAFT_682887.
* 5-Carboxy-2-pentenoyl-CoA <=> (3S)-3-Hydroxyadipyl-CoA. 5-Carboxy-2-pentenoyl-CoA + H2O <=> (3S)-3-Hydroxyadipyl-CoA (R06942, EC 4.2.1.17). Catalysed by enoyl-CoA hydratase: LY89DRAFT_705721.
* (3S)-3-Hydroxyadipyl-CoA <=> 3-Oxoadipyl-CoA. (3S)-3-Hydroxyadipyl-CoA + NAD+ <=> 3-Oxoadipyl-CoA + NADH + H+ (R06941, EC 1.1.1.157, 1.1.1.35). Catalysed by 3-hydroxyacyl-CoA dehydrogenase: LY89DRAFT_730720; 3-hydroxybutyryl-CoA dehydrogenase: LY89DRAFT_612335.
* Oxaloacetate + Propanoyl-CoA <=> 2-Methylcitrate. 2-Methylcitrate + CoA <=> Propanoyl-CoA + Oxaloacetate + H2O (R00931, EC 2.3.3.5). Catalysed by 2-methylcitrate synthase: LY89DRAFT_177922.
* 2-Methylcitrate <=> (Z)-But-2-ene-1,2,3-tricarboxylate. 2-Methylcitrate <=> (Z)-But-2-ene-1,2,3-tricarboxylate + H2O (R04424, EC 4.2.1.79). Catalysed by 2-methylcitrate dehydratase: LY89DRAFT_680079.
* (2S,3R)-3-Hydroxybutane-1,2,3-tricarboxylate <=> Succinate. (2S,3R)-3-Hydroxybutane-1,2,3-tricarboxylate <=> Pyruvate + Succinate (R00409, EC 4.1.3.30). Catalysed by isocitrate/methylisocitrate lyase: LY89DRAFT_587305, LY89DRAFT_616532, LY89DRAFT_693475, LY89DRAFT_696922, LY89DRAFT_705257.
* D-Fructose 6-phosphate <=> D-Mannose 6-phosphate. D-Mannose 6-phosphate <=> D-Fructose 6-phosphate (R00772, EC 5.3.1.8). Catalysed by mannose-6-phosphate isomerase: LY89DRAFT_717528, LY89DRAFT_746551.
* Oxaloacetate <=> L-Aspartate. L-Aspartate + 2-Oxoglutarate <=> Oxaloacetate + L-Glutamate (R00355, EC 2.6.1.1). Catalysed by aspartate aminotransferase, cytoplasmic: LY89DRAFT_586788, LY89DRAFT_636034; aspartate aminotransferase, mitochondrial: LY89DRAFT_784954.
* Pyruvate <=> L-Alanine. L-Alanine + 2-Oxoglutarate <=> Pyruvate + L-Glutamate (R00258, EC 2.6.1.2). Catalysed by alanine transaminase: LY89DRAFT_756619.
* N-Acetyl-L-citrulline <=> L-Citrulline. N-Acetyl-L-citrulline + H2O <=> Acetate + L-Citrulline (R09107, EC 3.5.1.16). Catalysed by acetylornithine deacetylase: LY89DRAFT_711337, LY89DRAFT_714200.
* Acetate <=> Acetyl phosphate. ATP + Acetate <=> ADP + Acetyl phosphate (R00315, EC 2.7.2.1). Catalysed by acetate kinase: LY89DRAFT_779062.
* Acetate <=> Acetyl-CoA. ATP + Acetate + CoA <=> AMP + Diphosphate + Acetyl-CoA (R00235, EC 6.2.1.1). Catalysed by acetyl-CoA synthetase: LY89DRAFT_687458.
* 2-Oxo-3-hydroxy-4-phosphobutanoate <=> O-Phospho-4-hydroxy-L-threonine. O-Phospho-4-hydroxy-L-threonine + 2-Oxoglutarate <=> 2-Oxo-3-hydroxy-4-phosphobutanoate + L-Glutamate (R05085, EC 2.6.1.52). Catalysed by phosphoserine aminotransferase: LY89DRAFT_731324.
* Pyridoxine phosphate <=> Pyridoxal phosphate. Pyridoxine phosphate + Oxygen <=> Hydrogen peroxide + Pyridoxal phosphate (R00278, EC 1.4.3.5). Catalysed by pyridoxamine 5'-phosphate oxidase: LY89DRAFT_685245, LY89DRAFT_743877.
* D-Galactonate <=> 2-Dehydro-3-deoxy-D-galactonate. D-Galactonate <=> 2-Dehydro-3-deoxy-D-galactonate + H2O (R03033, EC 4.2.1.6). Catalysed by galactonate dehydratase: LY89DRAFT_615107.
* Phosphoenolpyruvate <=> 3-Phosphonopyruvate (R00661, EC 5.4.2.9). Catalysed by phosphoenolpyruvate phosphomutase: LY89DRAFT_26512.
* L-Tryptophan <=> Tryptamine. L-Tryptophan <=> Tryptamine + CO2 (R00685, EC 4.1.1.105, 4.1.1.28). Catalysed by aromatic-L-amino-acid/L-tryptophan decarboxylase: LY89DRAFT_725906.
* 2-trans,6-trans-Farnesal <=> Farnesoic acid. 2-trans,6-trans-Farnesal + NAD+ + H2O <=> Farnesoic acid + NADH + H+ (R08146, EC 1.2.1.3). Catalysed by aldehyde dehydrogenase (NAD+): LY89DRAFT_161533, LY89DRAFT_585609, LY89DRAFT_682744, LY89DRAFT_708059, LY89DRAFT_711660.
* 5,6-Dihydrouracil <=> 3-Ureidopropionate. 5,6-Dihydrouracil + H2O <=> 3-Ureidopropionate (R02269, EC 3.5.2.2). Catalysed by dihydropyrimidinase: LY89DRAFT_607199, LY89DRAFT_690902.
* (R)-5,6-Dihydrothymine <=> (R)-3-Ureidoisobutyrate. (R)-5,6-Dihydrothymine + H2O <=> (R)-3-Ureidoisobutyrate (R03055, EC 3.5.2.2). Catalysed by dihydropyrimidinase: LY89DRAFT_607199, LY89DRAFT_690902.
* Maleic acid <=> Fumarate (R01087, EC 5.2.1.1). Catalysed by maleate isomerase: LY89DRAFT_618811.
* L-Threonine <=> 2-Oxobutanoate. L-Threonine <=> 2-Oxobutanoate + Ammonia (R00996, EC 4.3.1.19). Catalysed by threonine dehydratase: LY89DRAFT_216023, LY89DRAFT_679166, LY89DRAFT_697496, LY89DRAFT_733763; L-serine/L-threonine ammonia-lyase: LY89DRAFT_619485, LY89DRAFT_709600.
* L-Cystathionine <=> L-Cysteine. L-Cystathionine + H2O <=> L-Cysteine + Ammonia + 2-Oxobutanoate (R01001, EC 4.4.1.1). Catalysed by cystathionine gamma-lyase: LY89DRAFT_236940.
* L-Tyrosine <=> Tyramine. L-Tyrosine <=> Tyramine + CO2 (R00736, EC 4.1.1.28). Catalysed by aromatic-L-amino-acid/L-tryptophan decarboxylase: LY89DRAFT_725906.
* Ammonia <=> L-Glutamine. ATP + L-Glutamate + Ammonia <=> ADP + Orthophosphate + L-Glutamine (R00253, EC 6.3.1.2). Catalysed by glutamine synthetase: LY89DRAFT_684093, LY89DRAFT_693618.
* (2R)-3-Sulfolactate <=> 3-Sulfopyruvate. (2R)-3-Sulfolactate + NAD+ <=> 3-Sulfopyruvate + NADH + H+ (R07136, EC 1.1.1.37). Catalysed by malate dehydrogenase: LY89DRAFT_682903, LY89DRAFT_749006.
* L-Aspartate <=> beta-Alanine. L-Aspartate <=> beta-Alanine + CO2 (R00489, EC 4.1.1.15). Catalysed by glutamate decarboxylase: LY89DRAFT_181885, LY89DRAFT_576011, LY89DRAFT_723325.
* O-Phospho-L-homoserine <=> L-Threonine. O-Phospho-L-homoserine + H2O <=> L-Threonine + Orthophosphate (R01466, EC 4.2.3.1). Catalysed by threonine synthase: LY89DRAFT_679907.
* (GlcNAc)2 (Man)5 (Asn)1 => (GlcNAc)2 (Man)9 (Asn)1. GDP-D-mannose + G10694 <=> GDP + G01813 (R08599, EC 2.4.1.232). Catalysed by alpha 1,6-mannosyltransferase: LY89DRAFT_594840, LY89DRAFT_676037, LY89DRAFT_699034.
* 8-Amino-7-(carboxyamino)nonanoate <=> Dethiobiotin. 8-Amino-7-(carboxyamino)nonanoate + ATP <=> Dethiobiotin + ADP + Orthophosphate (R12934, EC 6.3.3.3). Catalysed by bifunctional dethiobiotin synthetase / spermidine---8-amino-7-oxononanoate transaminase: LY89DRAFT_683081.
* N-Acetyl-alpha-D-galactosamine 1-phosphate <=> UDP-N-acetyl-D-galactosamine. UTP + N-Acetyl-alpha-D-galactosamine 1-phosphate <=> Diphosphate + UDP-N-acetyl-D-galactosamine (R10183, EC 2.7.7.83). Catalysed by UDP-N-acetylglucosamine/UDP-N-acetylgalactosamine diphosphorylase: LY89DRAFT_703351.
* Lycopene <=> gamma-Carotene (R05341, EC 5.5.1.19). Catalysed by 15-cis-phytoene synthase / lycopene beta-cyclase: LY89DRAFT_590127.
* Testosterone <=> Dihydrotestosterone. Dihydrotestosterone + NADP+ <=> Testosterone + NADPH + H+ (R02497, EC 1.3.1.22). Catalysed by 3-oxo-5-alpha-steroid 4-dehydrogenase 3 / polyprenol reductase: LY89DRAFT_424051.
* 1D-myo-Inositol 3-phosphate <=> myo-Inositol. 1D-myo-Inositol 3-phosphate + H2O <=> myo-Inositol + Orthophosphate (R01187, EC 3.1.3.25). Catalysed by myo-inositol-1(or 4)-monophosphatase: LY89DRAFT_589705, LY89DRAFT_649839.
* 5-Hydroxy-L-tryptophan <=> Serotonin. 5-Hydroxy-L-tryptophan <=> Serotonin + CO2 (R02701, EC 4.1.1.28). Catalysed by aromatic-L-amino-acid/L-tryptophan decarboxylase: LY89DRAFT_725906.
* (S)-Malate <=> Pyruvate + CO2. (S)-Malate + NADP+ <=> Pyruvate + CO2 + NADPH + H+ (R00216, EC 1.1.1.40). Catalysed by malate dehydrogenase (oxaloacetate-decarboxylating)(NADP+): LY89DRAFT_581168, LY89DRAFT_682795.
* D-erythro-3-Methylmalate <=> 2-Oxobutanoate. 2-Oxobutanoate + CO2 + NADH + H+ <=> D-erythro-3-Methylmalate + NAD+ (R00994, EC 1.1.1.85). Catalysed by 3-isopropylmalate dehydrogenase: LY89DRAFT_638790.
* [Lipoyl-carrier protein E2]-N6-octanoyl-L-lysine <=> Enzyme N6-(dihydrolipoyl)lysine. [Lipoyl-carrier protein E2]-N6-octanoyl-L-lysine + [Fe-S] cluster scaffold protein carrying a [4Fe-4S]2+ cluster + 2 S-Adenosyl-L-methionine + 2 Reduced [2Fe-2S] ferredoxin + 8 H+ <=> Enzyme N6-(dihydrolipoyl)lysine + [Fe-S] cluster scaffold protein + 2 Hydrogen sulfide + 4 Fe2+ + 2 L-Methionine + 2 5'-Deoxyadenosine + 2 Oxidized [2Fe-2S] ferredoxin (R12423, EC 2.8.1.8). Catalysed by lipoyl synthase: LY89DRAFT_650891.
* 2,5-Dioxopentanoate <=> 2-Oxoglutarate. 2,5-Dioxopentanoate + NADP+ + H2O <=> 2-Oxoglutarate + NADPH + H+ (R00264, EC 1.2.1.3). Catalysed by aldehyde dehydrogenase (NAD+): LY89DRAFT_161533, LY89DRAFT_585609, LY89DRAFT_682744, LY89DRAFT_708059, LY89DRAFT_711660.
* 5-(2-Hydroxyethyl)-4-methylthiazole <=> 4-Methyl-5-(2-phosphooxyethyl)thiazole. ATP + 5-(2-Hydroxyethyl)-4-methylthiazole <=> ADP + 4-Methyl-5-(2-phosphooxyethyl)thiazole (R04448, EC 2.7.1.50). Catalysed by thiamine-phosphate diphosphorylase / hydroxyethylthiazole kinase: LY89DRAFT_612588.
* 4-Amino-5-hydroxymethyl-2-methylpyrimidine diphosphate + 4-Methyl-5-(2-phosphooxyethyl)thiazole <=> Thiamin monophosphate. 4-Amino-5-hydroxymethyl-2-methylpyrimidine diphosphate + 4-Methyl-5-(2-phosphooxyethyl)thiazole <=> Diphosphate + Thiamin monophosphate (R03223, EC 2.5.1.3). Catalysed by thiamine-phosphate diphosphorylase / hydroxyethylthiazole kinase: LY89DRAFT_612588.
* gamma-Carotene <=> beta-Carotene (R03824, EC 5.5.1.19). Catalysed by 15-cis-phytoene synthase / lycopene beta-cyclase: LY89DRAFT_590127.
* Prephenate <=> 3-(4-Hydroxyphenyl)pyruvate. Prephenate + NADP+ <=> 3-(4-Hydroxyphenyl)pyruvate + CO2 + NADPH + H+ (R01730, EC 1.3.1.13). Catalysed by prephenate dehydrogenase (NADP+): LY89DRAFT_688908.
* S-Adenosyl-L-methionine <=> 1-Aminocyclopropane-1-carboxylate. S-Adenosyl-L-methionine <=> 1-Aminocyclopropane-1-carboxylate + 5'-Methylthioadenosine (R00179, EC 4.4.1.14). Catalysed by 1-aminocyclopropane-1-carboxylate synthase: LY89DRAFT_733325.
* 1D-myo-Inositol 1,3,4,6-tetrakisphosphate <=> 1D-myo-Inositol 1,3,4,5,6-pentakisphosphate. ATP + 1D-myo-Inositol 1,3,4,6-tetrakisphosphate <=> ADP + 1D-myo-Inositol 1,3,4,5,6-pentakisphosphate (R03478, EC 2.7.1.140). Catalysed by inositol-polyphosphate multikinase: LY89DRAFT_76535.
* 1D-myo-Inositol 1,3,4,5,6-pentakisphosphate <=> Phytic acid. Phytic acid + ADP <=> 1D-myo-Inositol 1,3,4,5,6-pentakisphosphate + ATP (R05202, EC 2.7.1.158). Catalysed by inositol-pentakisphosphate 2-kinase: LY89DRAFT_743147.
* L-Arogenate <=> L-Phenylalanine. L-Arogenate <=> L-Phenylalanine + H2O + CO2 (R00691, EC 4.2.1.51). Catalysed by prephenate dehydratase: LY89DRAFT_579899.
* L-Glutamate 5-semialdehyde <=> L-Glutamate. L-Glutamate 5-semialdehyde + NADP+ + H2O <=> L-Glutamate + NADPH + H+ (R13148, EC 1.2.1.88). Catalysed by 1-pyrroline-5-carboxylate dehydrogenase: LY89DRAFT_691278.
* UDP-glucuronate <=> UDP-D-xylose. UDP-glucuronate <=> UDP-D-xylose + CO2 (R01384, EC 4.1.1.35). Catalysed by UDP-glucuronate decarboxylase: LY89DRAFT_356736.
* myo-Inositol <=> D-Glucuronate. myo-Inositol + Oxygen <=> D-Glucuronate + H2O (R01184, EC 1.13.99.1). Catalysed by inositol oxygenase: LY89DRAFT_571771, LY89DRAFT_637052.
* O-Acetyl-L-serine + Hydrogen sulfide <=> L-Cysteine. O-Acetyl-L-serine + Hydrogen sulfide <=> L-Cysteine + Acetate (R00897, EC 2.5.1.47). Catalysed by cysteine synthase: LY89DRAFT_776674, LY89DRAFT_781692; O-acetylhomoserine/O-acetylserine sulfhydrylase: LY89DRAFT_688984, LY89DRAFT_692177.
* N-Acylsphingosine <=> Glucosylceramide. UDP-glucose + N-Acylsphingosine <=> UDP + Glucosylceramide (R01497, EC 2.4.1.80). Catalysed by ceramide glucosyltransferase: LY89DRAFT_584574.
* Betaine aldehyde <=> Betaine. Betaine aldehyde + NAD+ + H2O <=> Betaine + NADH + 2 H+ (R02565, EC 1.2.1.8). Catalysed by betaine-aldehyde dehydrogenase: LY89DRAFT_391867.
* Betaine aldehyde <=> Betaine. Betaine aldehyde + NADP+ + H2O <=> Betaine + NADPH + 2 H+ (R02566, EC 1.2.1.8). Catalysed by betaine-aldehyde dehydrogenase: LY89DRAFT_391867.
* UDP-alpha-D-galactose <=> UDP-alpha-D-galactofuranose (R00505, EC 5.4.99.9). Catalysed by UDP-galactopyranose mutase: LY89DRAFT_686250.
* Hexadecanoic acid <=> Palmitoyl-CoA. ATP + Hexadecanoic acid + CoA <=> AMP + Palmitoyl-CoA + Diphosphate (R01280, EC 6.2.1.3). Catalysed by long-chain-fatty-acid---CoA ligase: LY89DRAFT_585852, LY89DRAFT_629074, LY89DRAFT_740083.
* Ubiquinone + NADH + H+ => Ubiquinol + NAD+. Ubiquinone + NADH + H+ + 4 H+ <=> Ubiquinol + NAD+ + 4 H+ (R11945, EC 7.1.1.2). Catalysed by NADH dehydrogenase (ubiquinone) Fe-S protein 1: LY89DRAFT_690654; NADH dehydrogenase (ubiquinone) Fe-S protein 2: LY89DRAFT_606697, LY89DRAFT_709428; NADH dehydrogenase (ubiquinone) Fe-S protein 3: LY89DRAFT_592862; NADH dehydrogenase (ubiquinone) Fe-S protein 7: LY89DRAFT_685582; NADH dehydrogenase (ubiquinone) Fe-S protein 8: LY89DRAFT_655400; NADH dehydrogenase (ubiquinone) flavoprotein 1: LY89DRAFT_681275; NADH dehydrogenase (ubiquinone) flavoprotein 2: LY89DRAFT_618533.
* Ubiquinone + Succinate <=> Ubiquinol + Fumarate (R13223, EC 1.3.5.1). Catalysed by succinate dehydrogenase (ubiquinone) flavoprotein subunit: LY89DRAFT_640812, LY89DRAFT_710350; succinate dehydrogenase (ubiquinone) iron-sulfur subunit: LY89DRAFT_728973.
* D-Ribose 5-phosphate <=> 5-Phospho-alpha-D-ribose 1-diphosphate. ATP + D-Ribose 5-phosphate <=> AMP + 5-Phospho-alpha-D-ribose 1-diphosphate (R01049, EC 2.7.6.1). Catalysed by ribose-phosphate pyrophosphokinase: LY89DRAFT_589601, LY89DRAFT_648570, LY89DRAFT_651664.
* (Glc)3 (GlcNAc)2 (Man)9 (PP-Dol)1 + Protein asparagine <=> Dolichyl diphosphate + (Glc)3 (GlcNAc)2 (Man)9 (Asn)1. Protein asparagine + G00008 <=> Dolichyl diphosphate + G00009 (R05976, EC 2.4.99.18). Catalysed by dolichyl-diphosphooligosaccharide---protein glycosyltransferase subunit 4: LY89DRAFT_679993; dolichyl-diphosphooligosaccharide---protein glycosyltransferase: LY89DRAFT_625745; dolichyl-diphosphooligosaccharide---protein glycosyltransferase subunit 1 (ribophorin I): LY89DRAFT_696199; dolichyl-diphosphooligosaccharide---protein glycosyltransferase subunit 2 (ribophorin II): LY89DRAFT_701125; dolichyl-diphosphooligosaccharide---protein glycosyltransferase subunit DAD1/OST2: LY89DRAFT_680410; dolichyl-diphosphooligosaccharide---protein glycosyltransferase subunit 3/6: LY89DRAFT_95374; dolichyl-diphosphooligosaccharide---protein glycosyltransferase subunit DDOST/WBP1: LY89DRAFT_788036.
* ADP + Orthophosphate <=> ATP + H2O. ATP + H2O <=> ADP + Orthophosphate (R00086, EC 3.6.1.5). Catalysed by Golgi apyrase: LY89DRAFT_399990.
* D-Ribose 5-phosphate + D-Glyceraldehyde 3-phosphate + L-Glutamine <=> Pyridoxal phosphate. D-Ribose 5-phosphate + D-Glyceraldehyde 3-phosphate + L-Glutamine <=> Pyridoxal phosphate + L-Glutamate + 3 H2O + Orthophosphate (R10089, EC 4.3.3.6). Catalysed by pyridoxal 5'-phosphate synthase pdxS subunit: LY89DRAFT_682645; pyridoxal 5'-phosphate synthase pdxT subunit: LY89DRAFT_581692.
* 2-Oxoadipate <=> Glutaryl-CoA. 2-Oxoadipate + CoA + NAD+ <=> Glutaryl-CoA + CO2 + NADH + H+ (R01933, EC 1.2.1.-). Catalysed by dihydrolipoyl dehydrogenase: LY89DRAFT_689276; 2-oxoglutarate dehydrogenase E2 component (dihydrolipoamide succinyltransferase): LY89DRAFT_655245.
* 3-Dehydroshikimate <=> 3,4-Dihydroxybenzoate. 3-Dehydroshikimate <=> 3,4-Dihydroxybenzoate + H2O (R01627, EC 4.2.1.118). Catalysed by 3-dehydroshikimate dehydratase: LY89DRAFT_590036, LY89DRAFT_680001.
* Malonyl-[acyl-carrier protein] + Hexadecanoyl-[acp] <=> 3-Oxostearoyl-[acp]. Hexadecanoyl-[acp] + Malonyl-[acyl-carrier protein] <=> 3-Oxostearoyl-[acp] + Acyl-carrier protein + CO2 (R07762, EC 2.3.1.179, 2.3.1.199). Catalysed by 3-oxoacyl-[acyl-carrier-protein] synthase II: LY89DRAFT_612706; fatty acid elongase 3: LY89DRAFT_687597, LY89DRAFT_706944.
* 3-Oxostearoyl-[acp] <=> (3R)-3-Hydroxyoctadecanoyl-[acyl-carrier protein]. 3-Oxostearoyl-[acp] + NADPH + H+ <=> (3R)-3-Hydroxyoctadecanoyl-[acyl-carrier protein] + NADP+ (R07763, EC 1.1.1.100). Catalysed by 3-oxoacyl-[acyl-carrier protein] reductase: LY89DRAFT_252004, LY89DRAFT_633430, LY89DRAFT_649679, LY89DRAFT_663314, LY89DRAFT_683476, LY89DRAFT_698178, LY89DRAFT_712348, LY89DRAFT_789602.
* Octanoic acid <=> [Lipoyl-carrier protein E2]-N6-octanoyl-L-lysine. ATP + Octanoic acid + Lipoyl-carrier protein E2 <=> [Lipoyl-carrier protein E2]-N6-octanoyl-L-lysine + AMP + Diphosphate (R12429, EC 6.3.1.20). Catalysed by lipoate---protein ligase: LY89DRAFT_661976.
* Hexadecanoic acid <=> Palmitoyl-CoA. Palmitoyl-CoA + H2O <=> CoA + Hexadecanoic acid (R01274, EC 3.1.2.22). Catalysed by palmitoyl-protein thioesterase: LY89DRAFT_734043.
* Palmitoyl-CoA + Retinol <=> CoA + Retinyl palmitate (R02367, EC 2.3.1.76). Catalysed by diacylglycerol O-acyltransferase 1: LY89DRAFT_631653.
* Retinol <=> Retinal. Retinol + NAD+ <=> Retinal + NADH + H+ (R02124, EC 1.1.1.1). Catalysed by S-(hydroxymethyl)glutathione dehydrogenase / alcohol dehydrogenase: LY89DRAFT_684316; alcohol dehydrogenase, propanol-preferring: LY89DRAFT_501835, LY89DRAFT_594936, LY89DRAFT_611685, LY89DRAFT_636274, LY89DRAFT_680480, LY89DRAFT_687066, LY89DRAFT_693026, LY89DRAFT_699606, LY89DRAFT_701993, LY89DRAFT_765982.
* Links Retinol and Retinyl ester. Acyl-CoA + Retinol <=> CoA + Retinyl ester (R02366, EC 2.3.1.76). Catalysed by diacylglycerol O-acyltransferase 1: LY89DRAFT_631653.
* 11-cis-Retinol <=> 11-cis-Retinyl palmitate. Palmitoyl-CoA + 11-cis-Retinol <=> CoA + 11-cis-Retinyl palmitate (R08381, EC 2.3.1.76). Catalysed by diacylglycerol O-acyltransferase 1: LY89DRAFT_631653.
